1437008.3 (emmamglass/PATHGENN): Glycerophospholipid metabolism
Organism: Streptococcus pyogenes STAB1102
11 reactions and 9 genes.
The model file names no subsystems; reactions are grouped by the subsystem or pathway that their identifiers have in BiGG, VMH, KEGG or MetaCyc, so a group may be only a fragment of its pathway.
The model names genes by KEGG entries, such as lbj:LBJ_1632. These are probably homologs, not this organism's own genes.

- ps_BS + H+ ⇌ Phosphatidylethanolamine + CO2 in the cytosol. Phsophatidyl-L-serine carboxy-lyase (EC 4.1.1.65), encoded by lbj:LBJ_1632.
- Glycerophosphoethanolamine + H2O → Aminoethanol + H+ + Glycerol-3-phosphate in the cytosol. Glycerophosphodiester phosphodiesterase (Glycerophosphoethanolamine) (EC 3.1.4.2, 3.1.4.46), encoded by sph:MGAS10270_Spy0706.
- Glycerol-3-phosphate + CDP-diacylglycerol ⇌ CMP + Phosphatidylglycerophosphate + H+ in the cytosol. CDPdiacylglycerol:sn-glycerol-3-phosphate 3-phosphatidyltransferase (EC 2.7.8.5), encoded by spg:SpyM3_1847.
- H2O + Phosphatidylglycerophosphate ⇌ Phosphatidylglycerol + Phosphate in the cytosol. Phosphatidylglycerophosphate phosphohydrolase (EC 3.1.3.27), encoded by spi:MGAS10750_Spy1619 or bpu:BPUM_2891.
- 2 Phosphatidylglycerol ⇌ Cardiolipin + Glycerol in the cytosol. cardiolipin synthase (EC 2.7.8.-), encoded by spg:SpyM3_0852.
- O2 + Glycerol-3-phosphate → H2O2 + Glycerone-phosphate in the cytosol. Glycerol-3-Phosphate Oxidase (EC 1.1.3.21), encoded by sdg:SDE12394_08700.
- NAD + Glycerol-3-phosphate ⇌ NADH + H+ + Glycerone-phosphate in the cytosol. 1.1.1.8-RXN (EC 1.1.1.94), encoded by spy:SPy_0226.
- NADP + Glycerol-3-phosphate ⇌ NADPH + H+ + Glycerone-phosphate in the cytosol. Glycerol-3-Phosphate Dehydrogenase (Nad(P)+)-(Nadp) (EC 1.1.1.94), encoded by spy:SPy_0226.
- CTP + Glycerol-3-phosphate ⇌ PPi + CDPglycerol in the cytosol. CTP:sn-glycerol-3-phosphate cytidylyltransferase (EC 2.7.7.39), no gene assigned.
- Glycerophosphocholine + H2O → Choline + H+ + Glycerol-3-phosphate in the cytosol. Sn-Glycero-3-Phosphocholine Glycerophosphohydrolase (EC 3.1.4.2, 3.1.4.46), encoded by sph:MGAS10270_Spy0706.
- 1,2-diacyl-sn-glycerol 3-phosphate + CTP ⇌ PPi + CDP-diacylglycerol in the cytosol. CTP:phosphatidate cytidyltransferase (EC 2.7.7.41), encoded by spy:SPy_1964.

Genes: spg:SpyM3_1847, lbj:LBJ_1632, spi:MGAS10750_Spy1619, bpu:BPUM_2891, sdg:SDE12394_08700, spy:SPy_0226, sph:MGAS10270_Spy0706, spg:SpyM3_0852, spy:SPy_1964